Xenobiotics metabolism in Cronobacter sakazakii ES35
Subsystem of AGORA2 Cronobacter sakazakii ES35, a genome-scale metabolic model of Cronobacter sakazakii ES35, version 2.01. It holds 41 reactions and 37 genes.

reaction | equation | compartment | EC | gene rule | PMID
ACTNT: Atrazine: acetone transferase | 2 Atrazine + O2 <=> 2 Acetone + 2 Deisopropylatrazine | cytosol | - | CsakCS931_RS03345 | -
DEAMO: Deethylatrazine monooxygenase | 2 Deethylatrazine + O2 <=> 2 Acetone + 2 Deisopropyldeethylatrazine | cytosol | - | CsakCS931_RS03345 | -
DIPAMO: Deisopropylatrazine monooxygenase | 2 Deisopropylatrazine + O2 <=> 2 Acetaldehyde + 2 Deisopropyldeethylatrazine | cytosol | - | CsakCS931_RS03345 | -
DEAMT: Atrazine: Deethylatrazine methyltransferase | 2 Atrazine + O2 <=> 2 Acetaldehyde + 2 Deethylatrazine | cytosol | - | CsakCS931_RS03345 | -
FLAALDAT: fluoroacetaldehyde:L-threonine aldehydetransferase | Fluoroacetaldehyde + L-threonine <=> 4-Fluoro-L-threonine + Acetaldehyde | cytosol | - | argA | -
APOR: alcophosphamide:NAD+ oxidoreductase | Aldophosphamide + H+ + NADH <=> Alcophosphamide + NAD+ | cytosol | - | CsakCS931_RS16750 or UQ1_RS0120235 or CsakCS931_RS06170 or ahr or UQ1_RS0112595 or UQ1_RS0104985 or UQ1_RS0101650 or UQ1_RS0111395 or UQ1_RS0112120 | -
CBZALDDH: 2-carboxybenzaldehyde dehydrogenase | H2O + NAD+ + o-Formylbenzoic acid <=> 2 H+ + NADH + Phthalate | cytosol | - | WP_038860337.1 or asd or UQ1_RS0102450 | -
CHAOR: Cyclohexylamine:oxygen oxidoreductase (deaminating) | Cyclohexylamine + H2O + O2 => Cyclohexanone + Hydrogen peroxide + Ammonium | cytosol | - | nadB or UQ1_RS0116630 | -
CHXNR: Cyclohexane Reductase (NADH) | Cyclohexane + H+ + NADH + O2 => Cyclohexanol + H2O + NAD+ | cytosol | - | CsakCS931_RS03345 | -
CLPOR: cis-3-Chloro-2-propene-1-ol:NAD+ oxidoreductase | cis-3-Chloro-2-propene-1-ol + NAD+ <=> cis-3-Chloroallyl aldehyde + H+ + NADH | cytosol | - | ahr or CsakCS931_RS06170 or UQ1_RS0120235 or CsakCS931_RS16750 or UQ1_RS0112120 or UQ1_RS0111395 or UQ1_RS0101650 or UQ1_RS0104985 or UQ1_RS0112595 | -
CSPRNAH: Cephalosporin-C acetylhdrolase | Cephalosporin C + H2O <=> Acetate + Deacetylcephalosporin C + H+ | cytosol | - | CsakCS931_RS14815 | -
DCAMT: Malonyl-CoA:3,4-dichloroaniline N-malonyltransferase | 3,4-Dichloroaniline + Malonyl-CoA <=> N-(3,4-Dichlorophenyl)-malonamate + CoA | cytosol | - | WP_007888756.1 or UQ1_RS0111380 | -
DCMTHCL: Dichloromethane chloride-lyase (chloride-hydrolysing) | Dichloromethane + H2O <=> 2 Hydrochloric Acid + formaldehyde | cytosol | - | UQ1_RS0118055 or UQ1_RS0103360 or WP_004388425.1 | -
FALDOR: formaldehyde:NAD+ oxidoreductase (mycothiol-formylating) | formaldehyde + Mycothiol + NAD+ <=> H+ + NADH + S-Formylmycothiol | cytosol | - | UQ1_RS0102450 or WP_038860337.1 or asd | -
DHFUAH: 5,6-dihydro-5-fluorouracil amidohydrolase | 5,6-Dihydro-5-fluorouracil + H2O <=> alpha-Fluoro-beta-ureidopropionic acid + H+ | cytosol | - | UQ1_RS0111355 | -
DOFCAH: 5-deoxy-5-fluorocytidine aminohydrolase | 5-Deoxy-5-fluorocytidine + H2O + H+ <=> 5-Deoxy-5-fluorouridine + Ammonium | cytosol | - | UQ1_RS0107525 | -
FDOUPT: ATP:5-fluorodeoxyuridine 5-phosphotransferase | 5-Fluorodeoxyuridine + ATP <=> 5-Fluorodeoxyuridine monophosphate + ADP | cytosol | - | cysC | -
FUMNPRT: 5-fluorouridine monophosphate:diphosphate phospho-alpha-D-ribosyl-transferase | 5-Fluorouracil + H+ + 5-Phospho-alpha-D-ribose 1-diphosphate <=> 5-Fluorouridine monophosphate + Diphosphate | cytosol | - | purF or UQ1_RS0115555 | -
GEMPPT: ATP:guanidinoethyyl-methyl-phosphate phosphotransferase | ATP + Guanidinoethyl methyl phosphate <=> ADP + H+ + N-Phosphoguanidinoethyl methyl phosphate | cytosol | - | UQ1_RS0116270 | -
HBZALDOR: 3-hydroxybenzaldehyde:NADP+ oxidoreductase | 3-Hydroxybenzaldehyde + H2O + NADP+ <=> 3-Hydroxybenzoate + 2 H+ + NADPH | cytosol | - | WP_038860498.1 | -
HMR_7038: Trichloroethanol:NAD+ Oxidoreductase | Chloral Hydrate + H+ + NADH => Trichloroethanol + H2O + NAD+ | cytosol | 1.1.1.1 | ahr or CsakCS931_RS16750 or CsakCS931_RS06170 or UQ1_RS0120235 or UQ1_RS0111395 or UQ1_RS0101650 or UQ1_RS0112120 or UQ1_RS0104985 or UQ1_RS0112595 | -
HMSALDOR: 4-Hydroxymethylsalicylaldehyde: NAD+ Oxidoreductase | 2-Hydroxy-4-hydroxymethyl-benzaldehyde + H2O + NAD+ <=> 4-Hydroxymethylsalicylate + 2 H+ + NADH | cytosol | - | UQ1_RS0102450 or asd or WP_038860337.1 | -
HNALDOR: 1-Hydroxy-2-naphthaldehyde: NAD+ Oxidoreductase | 1-Hydroxy-2-naphthaldehyde + H2O + NAD+ <=> 1-Hydroxy-2-naphthoate + 2 H+ + NADH | cytosol | - | UQ1_RS0102450 or WP_038860337.1 or asd | -
HOCHCCOAH: 2-hydroxy-6-oxocyclohexane-1-carbonyl-CoA hydrolase (decyclizing) | 6-Oxo-2-hydroxycyclohexane-1-carboxyl-CoA + H2O <=> 3-Hydroxypimelyl-CoA + H+ | cytosol | - | UQ1_RS0114650 or fghA | -
HPTHOOR: 4-hydroxy-5-phenyltetrahydro-1,3-oxazin-2-one:NAD+ oxidoreductase | 4-Hydroxy-5-phenyltetrahydro-1,3-oxazin-2-one + NAD+ <=> 5-Phenyl-1,3-oxazinane-2,4-dione + H+ + NADH | cytosol | - | ahr or CsakCS931_RS06170 or UQ1_RS0120235 or CsakCS931_RS16750 or UQ1_RS0112120 or UQ1_RS0111395 or UQ1_RS0101650 or UQ1_RS0104985 or UQ1_RS0112595 | -
IPBET: 3-Isopropylbut-3-enoyl-CoA thioesterase | 3-Isopropylbut-3-enoyl-CoA + H2O <=> 3-Isopropylbut-3-enoic acid + CoA + 2 H+ | cytosol | - | UQ1_RS0114650 or fghA | -
KCHCCOAH: 2-Ketocyclohexane-1-carboxyl-CoA Hydrolase | 2-Oxocyclohexane-1-carbonyl-CoA + H2O <=> 2 H+ + Pimeloyl-CoA | cytosol | - | UQ1_RS0114650 or fghA | -
MBZALDOR: p-Methylbenzaldehyde:NADP+ oxidoreductase | H2O + NADP+ + p-Formyltoluene <=> 2 H+ + NADPH + Toluate | cytosol | - | WP_038860498.1 | -
MDOCPPT: ATP:5-methyldeoxycytidine-5-phosphate phosphotransferase | ATP + Deoxy-5-methylcytidylate <=> 5-Methyldeoxycytidine diphosphate + ADP | cytosol | - | pyrH | -
MSALDOR: 3-Methylsalicylaldehyde: NAD+ Oxidoreductase | H2O + 2-Hydroxy-3-methylbenzaldehyde + NAD+ <=> 3-Methylsalicylate + 2 H+ + NADH | cytosol | - | WP_038860337.1 or asd or UQ1_RS0102450 | -
NPTHALDOR: 1-Naphthaldehyde: NAD+ Oxidoreductase | 1-Naphthaldehyde + H2O + NAD+ <=> alpha-Naphthoic acid + 2 H+ + NADH | cytosol | - | UQ1_RS0102450 or WP_038860337.1 or asd | -
NPTHLTOR: 2-Naphthaldehyde: NAD+ Oxidoreductase | 2-Naphthaldehyde + H2O + NAD+ <=> beta-Naphthoic acid + 2 H+ + NADH | cytosol | - | asd or WP_038860337.1 or UQ1_RS0102450 | -
PCNH: Penicillin hydrolase | H2O + Penicillin <=> H+ + Penicilloic acid | cytosol | - | UQ1_RS0111355 | -
PENTAMH: Pentanamide amidohydrolase | H2O + Pentanamide <=> Valeric Acid + Ammonium | cytosol | - | pxpC | -
PNCLNH: Penicillin G Hydrolase | H2O + Penicillin G => Benzylpenicilloic acid + H+ | cytosol | - | UQ1_RS0111355 | -
PPDMCOR: 2-phenyl-1,3-propanediol monocarbamate:NAD+ oxidoreductase | 2-Phenyl-1,3-propanediol monocarbamate + NAD+ <=> 3-Carbamoyl-2-phenylpropionaldehyde + H+ + NADH | cytosol | - | UQ1_RS0104985 or UQ1_RS0112595 or UQ1_RS0112120 or UQ1_RS0111395 or UQ1_RS0101650 or CsakCS931_RS06170 or UQ1_RS0120235 or CsakCS931_RS16750 or ahr | -
SMCNPT: ATP:streptomycin 6-phosphotransferase | ATP + Streptomycin <=> ADP + Streptomycin 6-phosphate | cytosol | - | UQ1_RS0102160 | -
TCLPOR: trans-3-Chloro-2-propene-1-ol:NAD+ oxidoreductase | NAD+ + trans-3-Chloro-2-propene-1-ol <=> H+ + NADH + trans-3-Chloroallyl aldehyde | cytosol | - | UQ1_RS0112120 or UQ1_RS0111395 or UQ1_RS0101650 or UQ1_RS0104985 or UQ1_RS0112595 or ahr or CsakCS931_RS06170 or UQ1_RS0120235 or CsakCS931_RS16750 | -
TFDXNOR: toluene, ferredoxin:oxygen oxidoreductase | Hydroxymethylbenzene|Phenylcarbinol|Phenylmethanol|Benzenemethanol|alpha-Hydroxytoluene|Benzyl alcohol + Oxidized ferredoxin + H2O <=> Reduced ferredoxin + O2 + Toluene | cytosol | - | CsakCS931_RS03345 | -
TIMNPOR: 6-thioinosine 5-monophosphate:NAD+ oxidoreductase | 6-Thioinosine 5-monophosphate + H2O + NAD+ <=> 6-Thioxanthine 5-monophosphate + H+ + NADH | cytosol | - | guaB | -
VMCNPT: ATP:viomycin O-phosphotransferase | ATP + Viomycin <=> ADP + H+ + O-Phosphoviomycin | cytosol | - | CsakCS931_RS18305 or UQ1_RS0119255 | -